Pyruvate metabolism in Ectopseudomonas mendocina ymp
Subsystem of KBase model GCF_000016565.1, a genome-scale metabolic model of Ectopseudomonas mendocina ymp. It holds 12 reactions and 18 genes.
The model file names no subsystems; reactions are grouped by the subsystem or pathway that their identifiers have in BiGG, VMH, KEGG or MetaCyc, so a group may be only a fragment of its pathway.

1. (S)-Lactate:ferricytochrome-c 2-oxidoreductase, EC 1.1.2.3
   2 Cytochrome c3+ + L-Lactate <=> Pyruvate + 2 H+ + 2 Cytochrome c2+  (cytosol)
   Genes: PMEN_RS04000 and PMEN_RS18290

2. Pyruvate:oxygen 2-oxidoreductase (phosphorylating), EC 1.2.3.3
   O2 + Phosphate + Pyruvate + H+ => CO2 + H2O2 + Acetylphosphate  (cytosol)
   Genes: PMEN_RS11875

3. (R)-Lactate:ferricytochrome-c 2-oxidoreductase, EC 1.1.2.4
   2 Cytochrome c3+ + D-Lactate <=> Pyruvate + 2 H+ + 2 Cytochrome c2+  (cytosol)
   Genes: PMEN_RS08680 and PMEN_RS05840

4. ATP:pyruvate,water phosphotransferase, EC 2.7.9.2
   H2O + ATP + Pyruvate => Phosphate + AMP + Phosphoenolpyruvate + 3 H+  (cytosol)
   Genes: PMEN_RS10540

5. phosphate:oxaloacetate carboxy-lyase (adding phosphate;phosphoenolpyruvate-forming), EC 4.1.1.31
   Phosphate + Oxaloacetate + H+ <=> H2O + CO2 + Phosphoenolpyruvate  (cytosol)
   Genes: PMEN_RS16925

6. (R)-Lactate:NAD+ oxidoreductase, EC 1.1.1.28
   NAD + D-Lactate <=> NADH + Pyruvate + H+  (cytosol)
   Genes: PMEN_RS08680 and PMEN_RS05840

7. (R)-S-Lactoylglutathione hydrolase, EC 3.1.2.6
   H2O + (R)-S-Lactoylglutathione => GSH + H+ + D-Lactate  (cytosol)
   Genes: PMEN_RS10435

8. (R)-S-Lactoylglutathione methylglyoxal-lyase (isomerizing), EC 4.4.1.5
   (R)-S-Lactoylglutathione <=> GSH + 2-Oxopropanal  (cytosol)
   Genes: PMEN_RS07005 and PMEN_RS21185

9. acetyl-CoA:glyoxylate C-acetyltransferase (thioester-hydrolysing, carboxymethyl-forming), EC 2.3.3.9, 4.1.3.2
   H2O + Acetyl-CoA + Glyoxalate => CoA + H+ + L-Malate  (cytosol)
   Genes: PMEN_RS00980 and PMEN_RS20635

10. (S)-Malate:(acceptor) oxidoreductase, EC 1.1.5.4
   FAD + H+ + L-Malate <=> Oxaloacetate + FADH2  (cytosol)
   Genes: PMEN_RS18500 and PMEN_RS15610

11. oxaloacetate carboxy-lyase (pyruvate-forming), EC 1.1.1.38, 1.1.1.40, 4.1.1.112
   Oxaloacetate + H+ => CO2 + Pyruvate  (cytosol)
   Genes: PMEN_RS14605 or PMEN_RS14600 or PMEN_RS14595

12. (S)-Malate:NADP+ oxidoreductase(oxaloacetate-decarboxylating), EC 1.1.1.40
   NADP + L-Malate => NADPH + CO2 + Pyruvate  (cytosol)
   Genes: PMEN_RS02675